Pathway: Biosynthesis of cofactors - Pseudomonas nitroreducens (part 1 of 2)
KEGG pathway pnt01240
Organism: Pseudomonas nitroreducens (Prokaryotes > Bacteria > other Gammaproteobacteria > Pseudomonas)
Genes are placed on KEGG's reference pathway by orthology. The organism may not use every step.
Class: Pathway map

[Heme biosynthesis, plants and bacteria, glutamate => heme (module M00121, complete in this genome)]
Step 1: L-Glutamate => L-Glutamyl-tRNA(Glu). tRNA(Glu) + L-Glutamate + ATP <=> L-Glutamyl-tRNA(Glu) + Diphosphate + AMP (R05578, EC 6.1.1.17). Catalysed by glutamyl-tRNA synthetase: G5B91_22605.
Step 2: L-Glutamyl-tRNA(Glu) => (S)-4-Amino-5-oxopentanoate. L-Glutamyl-tRNA(Glu) + NADPH + H+ <=> (S)-4-Amino-5-oxopentanoate + tRNA(Glu) + NADP+ (R04109, EC 1.2.1.70). Catalysed by glutamyl-tRNA reductase: G5B91_27145.
Step 3: (S)-4-Amino-5-oxopentanoate => 5-Aminolevulinate. 5-Aminolevulinate <=> (S)-4-Amino-5-oxopentanoate (R02272, EC 5.4.3.8). Catalysed by glutamate-1-semialdehyde 2,1-aminomutase: hemL (G5B91_04055), G5B91_32115.
Step 4: 5-Aminolevulinate => Porphobilinogen. 2 5-Aminolevulinate <=> Porphobilinogen + 2 H2O (R00036, EC 4.2.1.24). Catalysed by porphobilinogen synthase: hemB (G5B91_01865).
Step 5: Porphobilinogen => Hydroxymethylbilane. 4 Porphobilinogen + H2O <=> Hydroxymethylbilane + 4 Ammonia (R00084, EC 2.5.1.61). Catalysed by hydroxymethylbilane synthase: hemC (G5B91_01775).
Step 6: Hydroxymethylbilane => Uroporphyrinogen III. Hydroxymethylbilane <=> Uroporphyrinogen III + H2O (R03165, EC 4.2.1.75). Catalysed by uroporphyrinogen-III synthase: G5B91_01780.
Step 7: Uroporphyrinogen III => Coproporphyrinogen III. Uroporphyrinogen III <=> Coproporphyrinogen III + 4 CO2 (R03197, EC 4.1.1.37). Catalysed by uroporphyrinogen decarboxylase: hemE (G5B91_29860).
Step 8: Coproporphyrinogen III => Protoporphyrinogen IX. Coproporphyrinogen III + Oxygen <=> Protoporphyrinogen IX + 2 CO2 + 2 H2O (R03220, EC 1.3.3.3). Catalysed by coproporphyrinogen III oxidase: hemF (G5B91_00210). Alternatively: Coproporphyrinogen III + 2 S-Adenosyl-L-methionine <=> Protoporphyrinogen IX + 2 CO2 + 2 L-Methionine + 2 5'-Deoxyadenosine (R06895, EC 1.3.98.3). Catalysed by oxygen-independent coproporphyrinogen III oxidase: hemN (G5B91_19265), hemN (G5B91_20380).
Step 9: Protoporphyrinogen IX => Protoporphyrin. Protoporphyrinogen IX + 3 Acceptor <=> Protoporphyrin + 3 Reduced acceptor (R12605, EC 1.3.99.-). Catalysed by protoporphyrinogen IX oxidase: hemJ (G5B91_03300).
Step 10: Protoporphyrin => Heme. Protoporphyrin + Fe2+ <=> Heme + 2 H+ (R00310, EC 4.98.1.1). Catalysed by protoporphyrin/coproporphyrin ferrochelatase: hemH (G5B91_27090).

[Cobalamin biosynthesis, cobyrinate a,c-diamide => cobalamin (module M00122, complete in this genome)]
Step 1: Cob(II)yrinate a,c diamide => Adenosyl cobyrinate a,c diamide. 2 ATP + 2 Cob(II)yrinate a,c diamide + [Reduced NADPH---hemoprotein reductase] <=> 2 Triphosphate + 2 Adenosyl cobyrinate a,c diamide + [Oxidized NADPH---hemoprotein reductase] (R12184, EC 2.5.1.17). Catalysed by cob(I)alamin adenosyltransferase: G5B91_06170; cob(I)alamin adenosyltransferase: cobO (G5B91_24780).
Step 2: Adenosyl cobyrinate a,c diamide => Adenosyl cobyrinate hexaamide. Adenosyl cobyrinate a,c diamide + 4 L-Glutamine + 4 ATP + 4 H2O <=> Adenosyl cobyrinate hexaamide + 4 L-Glutamate + 4 Orthophosphate + 4 ADP (R05225, EC 6.3.5.10). Catalysed by adenosylcobyric acid synthase: G5B91_24755.
Step 3: Adenosyl cobyrinate hexaamide => Adenosyl cobinamide. ATP + Adenosyl cobyrinate hexaamide + (R)-1-Aminopropan-2-ol <=> ADP + Orthophosphate + Adenosyl cobinamide (R07302, EC 6.3.1.10). Catalysed by cobalamin biosynthesis protein CobC: G5B91_24760; adenosylcobinamide-phosphate synthase: G5B91_24765.
Step 4: Adenosyl cobinamide => Adenosyl cobinamide phosphate. Adenosyl cobinamide + ATP <=> Adenosyl cobinamide phosphate + ADP (R05221, EC 2.7.1.156). Catalysed by adenosylcobinamide kinase / adenosylcobinamide-phosphate guanylyltransferase: cobU (G5B91_24750). Alternatively: Adenosyl cobinamide + GTP <=> Adenosyl cobinamide phosphate + GDP (R06558, EC 2.7.1.156). Catalysed by adenosylcobinamide kinase / adenosylcobinamide-phosphate guanylyltransferase: cobU.
Alternative to steps 3-4: Adenosyl cobyrinate hexaamide => Adenosyl cobinamide phosphate. Adenosyl cobyrinate hexaamide + D-1-Aminopropan-2-ol O-phosphate + ATP <=> Adenosyl cobinamide phosphate + ADP + Orthophosphate (R06529, EC 6.3.1.10). Catalysed by cobalamin biosynthesis protein CobC: G5B91_24760; adenosylcobinamide-phosphate synthase: G5B91_24765.
Step 5: Adenosyl cobinamide phosphate => Adenosine-GDP-cobinamide. Adenosyl cobinamide phosphate + GTP <=> Adenosine-GDP-cobinamide + Diphosphate (R05222, EC 2.7.7.62). Catalysed by adenosylcobinamide kinase / adenosylcobinamide-phosphate guanylyltransferase: cobU.
Step 6: New starting compound: Dimethylbenzimidazole => N1-(5-Phospho-alpha-D-ribosyl)-5,6-dimethylbenzimidazole. Nicotinate D-ribonucleotide + Dimethylbenzimidazole <=> Nicotinate + N1-(5-Phospho-alpha-D-ribosyl)-5,6-dimethylbenzimidazole + H+ (R04148, EC 2.4.2.21). Catalysed by nicotinate-nucleotide--dimethylbenzimidazole phosphoribosyltransferase: cobT (G5B91_24745).
Step 7: N1-(5-Phospho-alpha-D-ribosyl)-5,6-dimethylbenzimidazole => alpha-Ribazole. N1-(5-Phospho-alpha-D-ribosyl)-5,6-dimethylbenzimidazole + H2O <=> alpha-Ribazole + Orthophosphate (R04594, EC 3.1.3.73). Catalysed by alpha-ribazole phosphatase: G5B91_24740.
Step 8: Adenosine-GDP-cobinamide + alpha-Ribazole => Cobamide coenzyme. Cobamide coenzyme + GMP <=> Adenosine-GDP-cobinamide + alpha-Ribazole (R05223, EC 2.7.8.26). Catalysed by adenosylcobinamide-GDP ribazoletransferase: G5B91_24735.

[Pimeloyl-ACP biosynthesis, BioC-BioH pathway, malonyl-ACP => pimeloyl-ACP (module M00572, complete in this genome)]
Step 1: Malonyl-[acyl-carrier protein] => Malonyl-[acp] methyl ester. S-Adenosyl-L-methionine + Malonyl-[acyl-carrier protein] <=> S-Adenosyl-L-homocysteine + Malonyl-[acp] methyl ester (R09543, EC 2.1.1.197). Catalysed by malonyl-CoA O-methyltransferase: bioC (G5B91_02855).
Step 2: Malonyl-[acp] methyl ester => 3-Ketoglutaryl-[acp] methyl ester. Malonyl-[acp] methyl ester + Malonyl-[acyl-carrier protein] <=> 3-Ketoglutaryl-[acp] methyl ester + CO2 + Acyl-carrier protein (R10115, EC 2.3.1.179, 2.3.1.41). Catalysed by 3-oxoacyl-[acyl-carrier-protein] synthase I: fabB (G5B91_11260); 3-oxoacyl-[acyl-carrier-protein] synthase II: fabF (G5B91_19805), fabF (G5B91_21805).
Step 3: 3-Ketoglutaryl-[acp] methyl ester => 3-Hydroxyglutaryl-[acp] methyl ester. 3-Ketoglutaryl-[acp] methyl ester + NADPH + H+ <=> 3-Hydroxyglutaryl-[acp] methyl ester + NADP+ (R10116, EC 1.1.1.100). Catalysed by 3-oxoacyl-[acyl-carrier protein] reductase: G5B91_06215, G5B91_07225, G5B91_14390, G5B91_14535, G5B91_15010, G5B91_17270, G5B91_18535, fabG (G5B91_21815), G5B91_27345, G5B91_27460, G5B91_27590, G5B91_28665, G5B91_32110.
Step 4: 3-Hydroxyglutaryl-[acp] methyl ester => Enoylglutaryl-[acp] methyl ester. 3-Hydroxyglutaryl-[acp] methyl ester <=> Enoylglutaryl-[acp] methyl ester + H2O (R10117, EC 4.2.1.59). Catalysed by 3-hydroxyacyl-[acyl-carrier-protein] dehydratase: fabZ (G5B91_09370).
Step 5: Enoylglutaryl-[acp] methyl ester => Glutaryl-[acp] methyl ester. Enoylglutaryl-[acp] methyl ester + NADPH + H+ <=> Glutaryl-[acp] methyl ester + NADP+ (R10118, EC 1.3.1.10). Catalysed by enoyl-[acyl-carrier protein] reductase I: G5B91_12575.
Step 6: Glutaryl-[acp] methyl ester => 3-Ketopimeloyl-[acp] methyl ester. Glutaryl-[acp] methyl ester + Malonyl-[acyl-carrier protein] <=> 3-Ketopimeloyl-[acp] methyl ester + CO2 + Acyl-carrier protein (R10119, EC 2.3.1.179, 2.3.1.41). Catalysed by 3-oxoacyl-[acyl-carrier-protein] synthase I: fabB; 3-oxoacyl-[acyl-carrier-protein] synthase II: fabF.
Step 7: 3-Ketopimeloyl-[acp] methyl ester => 3-Hydroxypimeloyl-[acp] methyl ester. 3-Ketopimeloyl-[acp] methyl ester + NADPH + H+ <=> 3-Hydroxypimeloyl-[acp] methyl ester + NADP+ (R10120, EC 1.1.1.100). Catalysed by 3-oxoacyl-[acyl-carrier protein] reductase: G5B91_06215, G5B91_07225, G5B91_14390, G5B91_14535, G5B91_15010, G5B91_17270, G5B91_18535, fabG, G5B91_27345, G5B91_27460, G5B91_27590, G5B91_28665, G5B91_32110.
Step 8: 3-Hydroxypimeloyl-[acp] methyl ester => Enoylpimeloyl-[acp] methyl ester. 3-Hydroxypimeloyl-[acp] methyl ester <=> Enoylpimeloyl-[acp] methyl ester + H2O (R10121, EC 4.2.1.59). Catalysed by 3-hydroxyacyl-[acyl-carrier-protein] dehydratase: fabZ.
Step 9: Enoylpimeloyl-[acp] methyl ester => Pimeloyl-[acyl-carrier protein] methyl ester. Enoylpimeloyl-[acp] methyl ester + NADPH + H+ <=> Pimeloyl-[acyl-carrier protein] methyl ester + NADP+ (R10122, EC 1.3.1.10). Catalysed by enoyl-[acyl-carrier protein] reductase I: G5B91_12575.
Step 10: Pimeloyl-[acyl-carrier protein] methyl ester => Pimeloyl-[acyl-carrier protein]. Pimeloyl-[acyl-carrier protein] methyl ester + H2O <=> Pimeloyl-[acyl-carrier protein] + Methanol (R09725, EC 3.1.1.85). Catalysed by pimeloyl-[acyl-carrier protein] methyl ester esterase: G5B91_02850.

[Riboflavin biosynthesis, plants and bacteria, GTP => riboflavin/FMN/FAD (module M00125, complete in this genome)]
Step 1: GTP => 2,5-Diamino-6-(5-phospho-D-ribosylamino)pyrimidin-4(3H)-one. GTP + 4 H2O <=> Formate + 2,5-Diamino-6-(5-phospho-D-ribosylamino)pyrimidin-4(3H)-one + 2 Orthophosphate (R00425, EC 3.5.4.25). Catalysed by GTP cyclohydrolase II: ribA (G5B91_03860); 3,4-dihydroxy 2-butanone 4-phosphate synthase / GTP cyclohydrolase II: G5B91_03825.
Step 2: 2,5-Diamino-6-(5-phospho-D-ribosylamino)pyrimidin-4(3H)-one => 5-Amino-6-(5'-phosphoribosylamino)uracil. 2,5-Diamino-6-(5-phospho-D-ribosylamino)pyrimidin-4(3H)-one + H2O <=> 5-Amino-6-(5'-phosphoribosylamino)uracil + Ammonia (R03459, EC 3.5.4.26). Catalysed by diaminohydroxyphosphoribosylaminopyrimidine deaminase / 5-amino-6-(5-phosphoribosylamino)uracil reductase: ribD (G5B91_03815).
Step 3: 5-Amino-6-(5'-phosphoribosylamino)uracil => 5-Amino-6-(5'-phospho-D-ribitylamino)uracil. 5-Amino-6-(5'-phospho-D-ribitylamino)uracil + NADP+ <=> 5-Amino-6-(5'-phosphoribosylamino)uracil + NADPH + H+ (R03458, EC 1.1.1.193). Catalysed by diaminohydroxyphosphoribosylaminopyrimidine deaminase / 5-amino-6-(5-phosphoribosylamino)uracil reductase: ribD.
Step 4: 5-Amino-6-(5'-phospho-D-ribitylamino)uracil => 5-Amino-6-(1-D-ribitylamino)uracil. 5-Amino-6-(5'-phospho-D-ribitylamino)uracil + H2O <=> 5-Amino-6-(1-D-ribitylamino)uracil + Orthophosphate (R07280, EC 3.1.3.104). Catalysed by FMN hydrolase / 5-amino-6-(5-phospho-D-ribitylamino)uracil phosphatase: G5B91_31220.
Step 5: New starting compound: D-Ribulose 5-phosphate => L-3,4-Dihydroxybutan-2-one 4-phosphate. D-Ribulose 5-phosphate <=> L-3,4-Dihydroxybutan-2-one 4-phosphate + Formate (R07281, EC 4.1.99.12). Catalysed by 3,4-dihydroxy 2-butanone 4-phosphate synthase / GTP cyclohydrolase II: G5B91_03825.
Step 6: 5-Amino-6-(1-D-ribitylamino)uracil + L-3,4-Dihydroxybutan-2-one 4-phosphate => 6,7-Dimethyl-8-(D-ribityl)lumazine. 5-Amino-6-(1-D-ribitylamino)uracil + L-3,4-Dihydroxybutan-2-one 4-phosphate <=> 6,7-Dimethyl-8-(D-ribityl)lumazine + 2 H2O + Orthophosphate (R04457, EC 2.5.1.78). Catalysed by 6,7-dimethyl-8-ribityllumazine synthase: ribE (G5B91_03830).
Step 7: 6,7-Dimethyl-8-(D-ribityl)lumazine => Riboflavin. 2 6,7-Dimethyl-8-(D-ribityl)lumazine <=> Riboflavin + 5-Amino-6-(1-D-ribitylamino)uracil (R00066, EC 2.5.1.9). Catalysed by riboflavin synthase: G5B91_03820.
Step 8: Riboflavin => FMN. ATP + Riboflavin <=> ADP + FMN (R00549, EC 2.7.1.26). Catalysed by riboflavin kinase / FMN adenylyltransferase: ribF (G5B91_05145).
Step 9: FMN => FAD. ATP + FMN <=> Diphosphate + FAD (R00161, EC 2.7.7.2). Catalysed by riboflavin kinase / FMN adenylyltransferase: ribF.

[Ubiquinone biosynthesis, prokaryotes, chorismate (+ polyprenyl-PP) => ubiquinol (module M00117, complete in this genome)]
Step 1: Chorismate <=> 4-Hydroxybenzoate. 4-Hydroxybenzoate + Pyruvate <=> Chorismate (R01302, EC 4.1.3.40). Catalysed by chorismate lyase: G5B91_31545.
Step 2: 4-Hydroxybenzoate + all-trans-Polyprenyl diphosphate => 4-Hydroxy-3-polyprenylbenzoate. all-trans-Polyprenyl diphosphate + 4-Hydroxybenzoate <=> 4-Hydroxy-3-polyprenylbenzoate + Diphosphate (R05000, EC 2.5.1.39). Catalysed by 4-hydroxybenzoate polyprenyltransferase: ubiA (G5B91_31550).
Step 3: 4-Hydroxy-3-polyprenylbenzoate => 2-Polyprenylphenol. 2-Polyprenylphenol + CO2 <=> 4-Hydroxy-3-polyprenylbenzoate (R04985, EC 4.1.1.98). Catalysed by 4-hydroxy-3-polyprenylbenzoate decarboxylase: ubiD (G5B91_01890); flavin prenyltransferase: G5B91_04535.
Step 4: 2-Polyprenylphenol => 2-Polyprenyl-6-hydroxyphenol. 2-Polyprenylphenol + NADPH + H+ + Oxygen <=> 2-Polyprenyl-6-hydroxyphenol + NADP+ + H2O (R08768, EC 1.14.13.240). Catalysed by 2-polyprenylphenol 6-hydroxylase: G5B91_02015.
Step 5: 2-Polyprenyl-6-hydroxyphenol => 2-Polyprenyl-6-methoxyphenol. 2-Polyprenyl-6-hydroxyphenol + S-Adenosyl-L-methionine <=> 2-Polyprenyl-6-methoxyphenol + S-Adenosyl-L-homocysteine (R08769, EC 2.1.1.222). Catalysed by 2-polyprenyl-6-hydroxyphenyl methylase / 3-demethylubiquinone-9 3-methyltransferase: ubiG (G5B91_23520).
Step 6: 2-Polyprenyl-6-methoxyphenol => 2-Methoxy-6-all-trans-polyprenyl-1,4-benzoquinol. 2-Polyprenyl-6-methoxyphenol + Oxygen <=> 2-Methoxy-6-all-trans-polyprenyl-1,4-benzoquinol + H2O (R12658, EC 1.14.13.-). Catalysed by 2-octaprenyl-6-methoxyphenol hydroxylase: ubiH (G5B91_02005).
Step 7: 2-Methoxy-6-all-trans-polyprenyl-1,4-benzoquinol => 5-Methoxy-2-methyl-3-(all-trans-polyprenyl)benzene-1,4-diol. S-Adenosyl-L-methionine + 2-Methoxy-6-all-trans-polyprenyl-1,4-benzoquinol <=> S-Adenosyl-L-homocysteine + 5-Methoxy-2-methyl-3-(all-trans-polyprenyl)benzene-1,4-diol (R09737, EC 2.1.1.201). Catalysed by demethylmenaquinone methyltransferase / 2-methoxy-6-polyprenyl-1,4-benzoquinol methylase: ubiE (G5B91_02570).
Step 8: 5-Methoxy-2-methyl-3-(all-trans-polyprenyl)benzene-1,4-diol => 3-Demethylubiquinol. 5-Methoxy-2-methyl-3-(all-trans-polyprenyl)benzene-1,4-diol + Reduced acceptor + Oxygen <=> 3-Demethylubiquinol + Acceptor + H2O (R12067, EC 1.14.99.60). Catalysed by 3-demethoxyubiquinol 3-hydroxylase: coq7 (G5B91_03270).
Step 9: 3-Demethylubiquinol => Ubiquinol. S-Adenosyl-L-methionine + 3-Demethylubiquinol <=> S-Adenosyl-L-homocysteine + Ubiquinol (R12657, EC 2.1.1.64). Catalysed by 2-polyprenyl-6-hydroxyphenyl methylase / 3-demethylubiquinone-9 3-methyltransferase: ubiG.

[Siroheme biosynthesis, glutamyl-tRNA => siroheme (module M00846, complete in this genome)]
Step 1: L-Glutamyl-tRNA(Glu) => (S)-4-Amino-5-oxopentanoate. Reaction R04109 (G5B91_27145), as in step 2 of module M00121.
Step 2: (S)-4-Amino-5-oxopentanoate => 5-Aminolevulinate. Reaction R02272 (hemL, G5B91_32115), as in step 3 of module M00121.
Step 3: 5-Aminolevulinate => Porphobilinogen. Reaction R00036 (hemB), as in step 4 of module M00121.
Step 4: Porphobilinogen => Hydroxymethylbilane. Reaction R00084 (hemC), as in step 5 of module M00121.
Step 5: Hydroxymethylbilane => Uroporphyrinogen III. Reaction R03165 (G5B91_01780), as in step 6 of module M00121.
Step 6: Uroporphyrinogen III => Precorrin 2. 2 S-Adenosyl-L-methionine + Uroporphyrinogen III <=> 2 S-Adenosyl-L-homocysteine + Precorrin 2 (R03194, EC 2.1.1.107). Catalysed by uroporphyrin-III C-methyltransferase / precorrin-2 dehydrogenase / sirohydrochlorin ferrochelatase: cobA (G5B91_18215); uroporphyrin-III C-methyltransferase: cobA (G5B91_11915); uroporphyrin-III C-methyltransferase: G5B91_01785.
Step 7: Precorrin 2 => Sirohydrochlorin. Precorrin 2 + NAD+ <=> Sirohydrochlorin + NADH + H+ (R03947, EC 1.3.1.76). Catalysed by uroporphyrin-III C-methyltransferase / precorrin-2 dehydrogenase / sirohydrochlorin ferrochelatase: cobA.
Step 8: Sirohydrochlorin => Siroheme. Siroheme + 2 H+ <=> Fe2+ + Sirohydrochlorin (R02864, EC 4.99.1.4). Catalysed by uroporphyrin-III C-methyltransferase / precorrin-2 dehydrogenase / sirohydrochlorin ferrochelatase: cobA.

[Ubiquinone biosynthesis, O2-independent, prokaryotes, chorismate (+ polyprenyl-PP) => ubiquinol (module M00989, complete in this genome)]
Step 1: Chorismate <=> 4-Hydroxybenzoate. Reaction R01302 (G5B91_31545), as in step 1 of module M00117.
Step 2: 4-Hydroxybenzoate + all-trans-Polyprenyl diphosphate => 4-Hydroxy-3-polyprenylbenzoate. Reaction R05000 (ubiA), as in step 2 of module M00117.
Step 3: 4-Hydroxy-3-polyprenylbenzoate => 2-Polyprenylphenol. Reaction R04985 (ubiD, G5B91_04535), as in step 3 of module M00117.
Step 4: 2-Polyprenylphenol => 2-Polyprenyl-6-hydroxyphenol. 2-Polyprenylphenol + Prephenate + Acceptor <=> 2-Polyprenyl-6-hydroxyphenol + Phenylpyruvate + CO2 + Reduced acceptor (R13439, EC 1.97.1.15). Catalysed by 2-(all-trans-polyprenyl)phenol 6-hydroxylase (prephenate) UbiU: G5B91_26120; 2-(all-trans-polyprenyl)phenol 6-hydroxylase (prephenate) UbiV: G5B91_26115.
Step 5: 2-Polyprenyl-6-hydroxyphenol => 2-Polyprenyl-6-methoxyphenol. Reaction R08769 (ubiG), as in step 5 of module M00117.
Step 6: 2-Polyprenyl-6-methoxyphenol => 2-Methoxy-6-all-trans-polyprenyl-1,4-benzoquinol. 2-Polyprenyl-6-methoxyphenol + Prephenate + Acceptor <=> 2-Methoxy-6-all-trans-polyprenyl-1,4-benzoquinol + Phenylpyruvate + CO2 + Reduced acceptor (R13440, EC 1.97.1.15). Catalysed by 2-(all-trans-polyprenyl)phenol 6-hydroxylase (prephenate) UbiU: G5B91_26120; 2-(all-trans-polyprenyl)phenol 6-hydroxylase (prephenate) UbiV: G5B91_26115.
Step 7: 2-Methoxy-6-all-trans-polyprenyl-1,4-benzoquinol => 5-Methoxy-2-methyl-3-(all-trans-polyprenyl)benzene-1,4-diol. Reaction R09737 (ubiE), as in step 7 of module M00117.
Step 8: 5-Methoxy-2-methyl-3-(all-trans-polyprenyl)benzene-1,4-diol => 3-Demethylubiquinol. 5-Methoxy-2-methyl-3-(all-trans-polyprenyl)benzene-1,4-diol + Prephenate + Acceptor <=> 3-Demethylubiquinol + Phenylpyruvate + CO2 + Reduced acceptor (R13441, EC 1.97.1.15). Catalysed by 2-(all-trans-polyprenyl)phenol 6-hydroxylase (prephenate) UbiU: G5B91_26120; 2-(all-trans-polyprenyl)phenol 6-hydroxylase (prephenate) UbiV: G5B91_26115.
Step 9: 3-Demethylubiquinol => Ubiquinol. Reaction R12657 (ubiG), as in step 9 of module M00117.

[Pyridoxal phosphate biosynthesis, erythrose-4P => pyridoxal-P (module M00124, complete in this genome)]
Step 1: D-Erythrose 4-phosphate <=> 4-Phospho-D-erythronate. D-Erythrose 4-phosphate + NAD+ + H2O <=> 4-Phospho-D-erythronate + NADH + H+ (R01825, EC 1.2.1.72). Catalysed by D-erythrose 4-phosphate dehydrogenase: epd (G5B91_29960).
Step 2: 4-Phospho-D-erythronate <=> 2-Oxo-3-hydroxy-4-phosphobutanoate. 4-Phospho-D-erythronate + NAD+ <=> 2-Oxo-3-hydroxy-4-phosphobutanoate + NADH + H+ (R04210, EC 1.1.1.290). Catalysed by erythronate-4-phosphate dehydrogenase: pdxB (G5B91_13905).
Step 3: 2-Oxo-3-hydroxy-4-phosphobutanoate <=> O-Phospho-4-hydroxy-L-threonine. O-Phospho-4-hydroxy-L-threonine + 2-Oxoglutarate <=> 2-Oxo-3-hydroxy-4-phosphobutanoate + L-Glutamate (R05085, EC 2.6.1.52). Catalysed by phosphoserine aminotransferase: serC (G5B91_23500).
Step 4: O-Phospho-4-hydroxy-L-threonine => 2-Amino-3-oxo-4-phosphonooxybutyrate. O-Phospho-4-hydroxy-L-threonine + NAD+ <=> 2-Amino-3-oxo-4-phosphonooxybutyrate + NADH + H+ (R05681, EC 1.1.1.262). Catalysed by 4-hydroxythreonine-4-phosphate dehydrogenase: pdxA (G5B91_03040).
Step 5: 2-Amino-3-oxo-4-phosphonooxybutyrate => 3-Amino-2-oxopropyl phosphate. 2-Amino-3-oxo-4-phosphonooxybutyrate <=> 3-Amino-2-oxopropyl phosphate + CO2 (R07406, EC 1.1.1.262). Catalysed by 4-hydroxythreonine-4-phosphate dehydrogenase: pdxA.
Step 6: 3-Amino-2-oxopropyl phosphate => Pyridoxine phosphate. 3-Amino-2-oxopropyl phosphate + 1-Deoxy-D-xylulose 5-phosphate <=> Pyridoxine phosphate + Orthophosphate + 2 H2O (R05838, EC 2.6.99.2). Catalysed by pyridoxine 5-phosphate synthase: pdxJ (G5B91_08045).
Step 7: Pyridoxine phosphate => Pyridoxal phosphate. Pyridoxine phosphate + Oxygen <=> Hydrogen peroxide + Pyridoxal phosphate (R00278, EC 1.4.3.5). Catalysed by pyridoxamine 5'-phosphate oxidase: pdxH (G5B91_08630).

[Pyrimidine ribonucleotide biosynthesis, UMP => UDP/UTP,CDP/CTP (module M00052, complete in this genome)]
Step 1: UMP <=> UDP. ATP + UMP <=> ADP + UDP (R00158, EC 2.7.4.22). Catalysed by uridylate kinase: pyrH (G5B91_09325).
Step 2: UDP <=> UTP. ATP + UDP <=> ADP + UTP (R00156, EC 2.7.4.6). Catalysed by nucleoside-diphosphate kinase: ndk (G5B91_25420).
Step 3: UTP => CTP. ATP + UTP + Ammonia <=> ADP + Orthophosphate + CTP (R00571, EC 6.3.4.2). Catalysed by CTP synthase: G5B91_09405. Alternatively: ATP + UTP + L-Glutamine + H2O <=> ADP + Orthophosphate + CTP + L-Glutamate (R00573, EC 6.3.4.2). Catalysed by CTP synthase: G5B91_09405.
Step 4: CTP <=> CDP. ATP + CDP <=> ADP + CTP (R00570, EC 2.7.4.6). Catalysed by nucleoside-diphosphate kinase: ndk.

[NAD biosynthesis, aspartate => quinolinate => NAD (module M00115, complete in this genome)]
Step 1: L-Aspartate => Iminoaspartate. L-Aspartate + Oxygen <=> Iminoaspartate + Hydrogen peroxide (R00481, EC 1.4.3.16). Catalysed by L-aspartate oxidase: nadB (G5B91_07985).
Step 2: Iminoaspartate => Quinolinate. Quinolinate + 2 H2O + Orthophosphate <=> Iminoaspartate + Glycerone phosphate (R04292, EC 2.5.1.72). Catalysed by quinolinate synthase: nadA (G5B91_24440).
Step 3: Quinolinate => Nicotinate D-ribonucleotide. Nicotinate D-ribonucleotide + Diphosphate + CO2 <=> Quinolinate + 5-Phospho-alpha-D-ribose 1-diphosphate (R03348, EC 2.4.2.19). Catalysed by nicotinate-nucleotide pyrophosphorylase (carboxylating): G5B91_05400.
Step 4: Nicotinate D-ribonucleotide => Deamino-NAD+. ATP + Nicotinate D-ribonucleotide <=> Diphosphate + Deamino-NAD+ (R03005, EC 2.7.7.18). Catalysed by nicotinate-nucleotide adenylyltransferase: nadD (G5B91_03915).
Step 5: Deamino-NAD+ => NAD+. ATP + Deamino-NAD+ + Ammonia <=> AMP + Diphosphate + NAD+ (R00189, EC 6.3.1.5). Catalysed by NAD+ synthase: nadE (G5B91_29270).

[Pantothenate biosynthesis, valine/L-aspartate => pantothenate (module M00119, complete in this genome)]
Step 1: L-Valine <=> 3-Methyl-2-oxobutanoic acid. L-Valine + 2-Oxoglutarate <=> 3-Methyl-2-oxobutanoic acid + L-Glutamate (R01214, EC 2.6.1.42). Catalysed by branched-chain amino acid aminotransferase: G5B91_04075.
Step 2: 3-Methyl-2-oxobutanoic acid => 2-Dehydropantoate. 5,10-Methylenetetrahydrofolate + 3-Methyl-2-oxobutanoic acid + H2O <=> Tetrahydrofolate + 2-Dehydropantoate (R01226, EC 2.1.2.11). Catalysed by 3-methyl-2-oxobutanoate hydroxymethyltransferase: panB (G5B91_18740), panB (G5B91_28025), panB (G5B91_33270).
Step 3: 2-Dehydropantoate => (R)-Pantoate. (R)-Pantoate + NADP+ <=> 2-Dehydropantoate + NADPH + H+ (R02472, EC 1.1.1.169). Catalysed by 2-dehydropantoate 2-reductase: G5B91_06180, G5B91_11770.
Step 4: New starting compound: L-Aspartate => beta-Alanine. L-Aspartate <=> beta-Alanine + CO2 (R00489, EC 4.1.1.11). Catalysed by aspartate 1-decarboxylase: G5B91_28035.
Step 5: (R)-Pantoate + beta-Alanine => Pantothenate. ATP + (R)-Pantoate + beta-Alanine <=> AMP + Diphosphate + Pantothenate (R02473, EC 6.3.2.1). Catalysed by pantoate--beta-alanine ligase: G5B91_28030.

[Coenzyme A biosynthesis, pantothenate => CoA (module M00120, complete in this genome)]
Step 1: Pantothenate => D-4'-Phosphopantothenate. ATP + Pantothenate <=> ADP + D-4'-Phosphopantothenate (R03018, EC 2.7.1.33). Catalysed by type III pantothenate kinase: G5B91_03360.
Step 2: D-4'-Phosphopantothenate => (R)-4'-Phosphopantothenoyl-L-cysteine. CTP + D-4'-Phosphopantothenate + L-Cysteine <=> CMP + Diphosphate + (R)-4'-Phosphopantothenoyl-L-cysteine (R04231, EC 6.3.2.5). Catalysed by phosphopantothenoylcysteine decarboxylase / phosphopantothenate---cysteine ligase: coaBC (G5B91_31410).
Step 3: (R)-4'-Phosphopantothenoyl-L-cysteine => Pantetheine 4'-phosphate. (R)-4'-Phosphopantothenoyl-L-cysteine <=> Pantetheine 4'-phosphate + CO2 (R03269, EC 4.1.1.36). Catalysed by phosphopantothenoylcysteine decarboxylase / phosphopantothenate---cysteine ligase: coaBC.
Step 4: Pantetheine 4'-phosphate => Dephospho-CoA. ATP + Pantetheine 4'-phosphate <=> Diphosphate + Dephospho-CoA (R03035, EC 2.7.7.3). Catalysed by pantetheine-phosphate adenylyltransferase: coaD (G5B91_02185).
Step 5: Dephospho-CoA => CoA. ATP + Dephospho-CoA <=> ADP + CoA (R00130, EC 2.7.1.24). Catalysed by dephospho-CoA kinase: G5B91_05360.

[Biotin biosynthesis, pimeloyl-ACP/CoA => biotin (module M00123, complete in this genome)]
Step 1: Pimeloyl-[acyl-carrier protein] => 8-Amino-7-oxononanoate. Pimeloyl-[acyl-carrier protein] + L-Alanine <=> 8-Amino-7-oxononanoate + Acyl-carrier protein + CO2 (R10124, EC 2.3.1.47). Catalysed by 8-amino-7-oxononanoate synthase: bioF (G5B91_02845).
Step 2: New starting compound: Pimeloyl-CoA => 8-Amino-7-oxononanoate. Pimeloyl-CoA + L-Alanine <=> 8-Amino-7-oxononanoate + CoA + CO2 (R03210, EC 2.3.1.47). Catalysed by 8-amino-7-oxononanoate synthase: bioF.
Step 3: 8-Amino-7-oxononanoate => 7,8-Diaminononanoate. S-Adenosyl-L-methionine + 8-Amino-7-oxononanoate <=> S-Adenosyl-4-methylthio-2-oxobutanoate + 7,8-Diaminononanoate (R03231, EC 2.6.1.62). Catalysed by adenosylmethionine---8-amino-7-oxononanoate aminotransferase: G5B91_02475.
Step 4: 7,8-Diaminononanoate => Dethiobiotin. ATP + 7,8-Diaminononanoate + CO2 <=> ADP + Orthophosphate + Dethiobiotin (R03182, EC 6.3.3.3). Catalysed by dethiobiotin synthetase: bioD (G5B91_02860).
Step 5: Dethiobiotin => Biotin. Dethiobiotin + Sulfur donor + 2 S-Adenosyl-L-methionine + 2 e- + 2 H+ <=> Biotin + 2 L-Methionine + 2 5'-Deoxyadenosine (R01078, EC 2.8.1.6). Catalysed by biotin synthase: bioB (G5B91_02840).
